Model Exported from COBRA Toolbox (emilpaulitz/PCM): MetaCyc:L-Ndelta-acetylornithine biosynthesis
Organism: an organism or community that the file does not name
3 reactions and 1 gene.

- L-glutamic ⇌ H2O, water + H+, proton + (S)-1-pyrroline-5-carboxylate in the chloroplast. (spontaneous), no gene assigned.
- H2O, water + L-Arginine ⇌ L-Ornithine + Urea in the chloroplast. L-arginine amidinohydrolase (EC 3.5.3.1), encoded by At4g08870. Imported from aragem model, gpr from Uniprot
- alpha-Ketoglutarate, 2-Oxoglutarate + L-Ornithine + H+, proton ⇌ Glutamate + L-glutamic in the chloroplast. L-ornithine:2-oxo-acid aminotransferase (EC 2.6.1.13), no gene assigned. Evidence and GPR from Uniprot or BRENDA